Metabolic pathways - Dinoroseobacter shibae (part 5 of 9)
KEGG pathway dsh01100
Organism: Dinoroseobacter shibae (Prokaryotes > Bacteria > Alphaproteobacteria > Dinoroseobacter)
The steps and any description are KEGG's general ones. This genome's genes are matched to them by orthology.

## Phenylacetate degradation, phenylaxetate => acetyl-CoA/succinyl-CoA (module M00878, partly present)
4) 2-Oxepin-2(3H)-ylideneacetyl-CoA <=> 3-Oxo-5,6-dehydrosuberyl-CoA semialdehyde. 2-Oxepin-2(3H)-ylideneacetyl-CoA + H2O <=> 3-Oxo-5,6-dehydrosuberyl-CoA semialdehyde (R09836, EC 3.3.2.12). Catalysed by oxepin-CoA hydrolase / 3-oxo-5,6-dehydrosuberyl-CoA semialdehyde dehydrogenase: paaZ (Dshi_3827).
5) 3-Oxo-5,6-dehydrosuberyl-CoA semialdehyde <=> 3-Oxo-5,6-dehydrosuberyl-CoA. 3-Oxo-5,6-dehydrosuberyl-CoA semialdehyde + NADP+ + H2O <=> 3-Oxo-5,6-dehydrosuberyl-CoA + NADPH + H+ (R09820, EC 1.2.1.91). Catalysed by oxepin-CoA hydrolase / 3-oxo-5,6-dehydrosuberyl-CoA semialdehyde dehydrogenase: paaZ.
6) 3-Oxo-5,6-dehydrosuberyl-CoA <=> 5-Carboxy-2-pentenoyl-CoA. 3-Oxo-5,6-dehydrosuberyl-CoA + CoA <=> 5-Carboxy-2-pentenoyl-CoA + Acetyl-CoA (R09839, EC 2.3.1.223). Catalysed by 2-(1,2-epoxy-1,2-dihydrophenyl)acetyl-CoA isomerase: Dshi_1753.
7) 5-Carboxy-2-pentenoyl-CoA <=> (3S)-3-Hydroxyadipyl-CoA. 5-Carboxy-2-pentenoyl-CoA + H2O <=> (3S)-3-Hydroxyadipyl-CoA (R06942, EC 4.2.1.17). Catalysed by 3-hydroxyacyl-CoA dehydrogenase / enoyl-CoA hydratase / 3-hydroxybutyryl-CoA epimerase: fadJ.
8) (3S)-3-Hydroxyadipyl-CoA <=> 3-Oxoadipyl-CoA. (3S)-3-Hydroxyadipyl-CoA + NAD+ <=> 3-Oxoadipyl-CoA + NADH + H+ (R06941, EC 1.1.1.157, 1.1.1.35). Catalysed by 3-hydroxybutyryl-CoA dehydrogenase: hbdA (Dshi_0214); 3-hydroxyacyl-CoA dehydrogenase / enoyl-CoA hydratase / 3-hydroxybutyryl-CoA epimerase: fadJ.
9) 3-Oxoadipyl-CoA <=> Succinyl-CoA. Reaction R00829. No gene is listed for this step.

## De novo pyrimidine biosynthesis, glutamine (+ PRPP) => UMP (module M00051, partly present)
1) L-Glutamine <=> Carbamoyl phosphate. 2 ATP + L-Glutamine + HCO3- + H2O <=> 2 ADP + Orthophosphate + L-Glutamate + Carbamoyl phosphate (R00575, EC 6.3.5.5). Catalysed by carbamoyl-phosphate synthase large subunit: carB (Dshi_2639); carbamoyl-phosphate synthase small subunit: carA (Dshi_2387).
2) Carbamoyl phosphate <=> N-Carbamoyl-L-aspartate. Carbamoyl phosphate + L-Aspartate <=> Orthophosphate + N-Carbamoyl-L-aspartate (R01397, EC 2.1.3.2). Catalysed by aspartate carbamoyltransferase catalytic subunit: pyrB (Dshi_3091).
3) N-Carbamoyl-L-aspartate <=> (S)-Dihydroorotate. (S)-Dihydroorotate + H2O <=> N-Carbamoyl-L-aspartate (R01993, EC 3.5.2.3). Catalysed by dihydroorotase: pyrC2 (Dshi_2371), pyrC1 (Dshi_3094).
4) (S)-Dihydroorotate <=> Orotate. (S)-Dihydroorotate + Quinone <=> Orotate + Hydroquinone (R01868, EC 1.3.5.2). Catalysed by dihydroorotate dehydrogenase: pyrD2 (Dshi_0847).
5) Orotate + 5-Phospho-alpha-D-ribose 1-diphosphate <=> Orotidine 5'-phosphate. Orotidine 5'-phosphate + Diphosphate <=> Orotate + 5-Phospho-alpha-D-ribose 1-diphosphate (R01870, EC 2.4.2.10). Catalysed by orotate phosphoribosyltransferase: pyrE (Dshi_2372).
6) Orotidine 5'-phosphate <=> UMP. Orotidine 5'-phosphate <=> UMP + CO2 (R00965, EC 4.1.1.23). Catalysed by orotidine-5'-phosphate decarboxylase: pyrF (Dshi_0615).

## Ubiquinone biosynthesis, prokaryotes, chorismate (+ polyprenyl-PP) => ubiquinol (module M00117, partly present)
1) Chorismate <=> 4-Hydroxybenzoate. Reaction R01302. No gene is listed for this step.
2) 4-Hydroxybenzoate + all-trans-Polyprenyl diphosphate <=> 4-Hydroxy-3-polyprenylbenzoate. all-trans-Polyprenyl diphosphate + 4-Hydroxybenzoate <=> 4-Hydroxy-3-polyprenylbenzoate + Diphosphate (R05000, EC 2.5.1.39). Catalysed by 4-hydroxybenzoate polyprenyltransferase: ubiA (Dshi_3100).
3) 4-Hydroxy-3-polyprenylbenzoate <=> 2-Polyprenylphenol. 2-Polyprenylphenol + CO2 <=> 4-Hydroxy-3-polyprenylbenzoate (R04985, EC 4.1.1.98). Catalysed by flavin prenyltransferase: Dshi_3714.
4) 2-Polyprenylphenol <=> 2-Polyprenyl-6-hydroxyphenol. Reaction R08768. No gene is listed for this step.
5) 2-Polyprenyl-6-hydroxyphenol <=> 2-Polyprenyl-6-methoxyphenol. 2-Polyprenyl-6-hydroxyphenol + S-Adenosyl-L-methionine <=> 2-Polyprenyl-6-methoxyphenol + S-Adenosyl-L-homocysteine (R08769, EC 2.1.1.222). Catalysed by 2-polyprenyl-6-hydroxyphenyl methylase / 3-demethylubiquinone-9 3-methyltransferase: ubiG2 (Dshi_3400), ubiG1 (Dshi_3550).
6) 2-Polyprenyl-6-methoxyphenol <=> 2-Methoxy-6-all-trans-polyprenyl-1,4-benzoquinol. 2-Polyprenyl-6-methoxyphenol + Oxygen <=> 2-Methoxy-6-all-trans-polyprenyl-1,4-benzoquinol + H2O (R12658, EC 1.14.13.-). Catalysed by 2-octaprenyl-6-methoxyphenol hydroxylase: ubiH (Dshi_0062), Dshi_2392.
7) 2-Methoxy-6-all-trans-polyprenyl-1,4-benzoquinol <=> 5-Methoxy-2-methyl-3-(all-trans-polyprenyl)benzene-1,4-diol. S-Adenosyl-L-methionine + 2-Methoxy-6-all-trans-polyprenyl-1,4-benzoquinol <=> S-Adenosyl-L-homocysteine + 5-Methoxy-2-methyl-3-(all-trans-polyprenyl)benzene-1,4-diol (R09737, EC 2.1.1.201). Catalysed by demethylmenaquinone methyltransferase / 2-methoxy-6-polyprenyl-1,4-benzoquinol methylase: ubiE (Dshi_3368).
8) 5-Methoxy-2-methyl-3-(all-trans-polyprenyl)benzene-1,4-diol <=> 3-Demethylubiquinol. Reaction R12067. No gene is listed for this step.
9) 3-Demethylubiquinol <=> Ubiquinol. S-Adenosyl-L-methionine + 3-Demethylubiquinol <=> S-Adenosyl-L-homocysteine + Ubiquinol (R12657, EC 2.1.1.64). Catalysed by 2-polyprenyl-6-hydroxyphenyl methylase / 3-demethylubiquinone-9 3-methyltransferase: ubiG2, ubiG1.

## Pyrimidine deoxyribonucleotide biosynthesis, UDP => dTTP (module M00938, partly present)
1) UDP <=> dUDP. Reaction R02018 (nrdJ, Dshi_2949), as in step 7 of module M00053.
2) dUDP <=> dUTP. Reaction R02331 (ndk), as in step 8 of module M00053.
3) dUTP <=> dUMP. dUTP + H2O <=> dUMP + Diphosphate (R02100, EC 3.6.1.23). Catalysed by dUTP diphosphatase: dut (Dshi_2975).
4) dUMP <=> dTMP. 5,10-Methylenetetrahydrofolate + dUMP + NADPH + H+ <=> Tetrahydrofolate + dTMP + NADP+ (R06613, EC 2.1.1.148). Catalysed by thymidylate synthase (FAD): Dshi_0768.
5) dTMP <=> dTDP. ATP + dTMP <=> ADP + dTDP (R02094, EC 2.7.4.9). Catalysed by dTMP kinase: tmk (Dshi_0922).
6) dTDP <=> dTTP. ATP + dTDP <=> ADP + dTTP (R02093, EC 2.7.4.6). Catalysed by nucleoside-diphosphate kinase: ndk.

## Pyridoxal phosphate biosynthesis, erythrose-4P => pyridoxal-P (module M00124, partly present)
1) D-Erythrose 4-phosphate <=> 4-Phospho-D-erythronate. Reaction R01825. No gene is listed for this step.
2) 4-Phospho-D-erythronate <=> 2-Oxo-3-hydroxy-4-phosphobutanoate. Reaction R04210. No gene is listed for this step.
3) 2-Oxo-3-hydroxy-4-phosphobutanoate <=> O-Phospho-4-hydroxy-L-threonine. O-Phospho-4-hydroxy-L-threonine + 2-Oxoglutarate <=> 2-Oxo-3-hydroxy-4-phosphobutanoate + L-Glutamate (R05085, EC 2.6.1.52). Catalysed by phosphoserine aminotransferase: serC.
4) O-Phospho-4-hydroxy-L-threonine <=> 2-Amino-3-oxo-4-phosphonooxybutyrate. O-Phospho-4-hydroxy-L-threonine + NAD+ <=> 2-Amino-3-oxo-4-phosphonooxybutyrate + NADH + H+ (R05681, EC 1.1.1.262). Catalysed by 4-hydroxythreonine-4-phosphate dehydrogenase: pdxA1 (Dshi_1186), pdxA2 (Dshi_2444).
5) 2-Amino-3-oxo-4-phosphonooxybutyrate <=> 3-Amino-2-oxopropyl phosphate. 2-Amino-3-oxo-4-phosphonooxybutyrate <=> 3-Amino-2-oxopropyl phosphate + CO2 (R07406, EC 1.1.1.262). Catalysed by 4-hydroxythreonine-4-phosphate dehydrogenase: pdxA1, pdxA2.
6) 3-Amino-2-oxopropyl phosphate <=> Pyridoxine phosphate. 3-Amino-2-oxopropyl phosphate + 1-Deoxy-D-xylulose 5-phosphate <=> Pyridoxine phosphate + Orthophosphate + 2 H2O (R05838, EC 2.6.99.2). Catalysed by pyridoxine 5-phosphate synthase: pdxJ (Dshi_0196).
7) Pyridoxine phosphate <=> Pyridoxal phosphate. Pyridoxine phosphate + Oxygen <=> Hydrogen peroxide + Pyridoxal phosphate (R00278, EC 1.4.3.5). Catalysed by pyridoxamine 5'-phosphate oxidase: pdxH (Dshi_1789).

## Betaine degradation, bacteria, betaine => pyruvate (module M00975, partly present)
1) Betaine <=> N,N-Dimethylglycine. Reaction R13016. No gene is listed for this step.
2) N,N-Dimethylglycine <=> Sarcosine. N,N-Dimethylglycine + Tetrahydrofolate + Electron-transferring flavoprotein <=> Sarcosine + 5,10-Methylenetetrahydrofolate + Reduced electron-transferring flavoprotein (R01565, EC 1.5.8.4). Catalysed by dimethylglycine dehydrogenase: Dshi_1485, Dshi_2967.
3) Sarcosine <=> Glycine. Sarcosine + H2O + Oxygen <=> Glycine + Formaldehyde + Hydrogen peroxide (R00610, EC 1.5.3.1). Catalysed by sarcosine oxidase, subunit alpha: soxA2 (Dshi_2115); sarcosine oxidase, subunit beta: soxB (Dshi_2117); sarcosine oxidase, subunit delta: Dshi_2116; sarcosine oxidase, subunit gamma: Dshi_2114. Alternatively: Sarcosine + Tetrahydrofolate + Oxygen <=> Glycine + 5,10-Methylenetetrahydrofolate + Hydrogen peroxide (R12967, EC 1.5.3.24). Catalysed by sarcosine oxidase, subunit alpha: soxA2; sarcosine oxidase, subunit beta: soxB; sarcosine oxidase, subunit delta: Dshi_2116; sarcosine oxidase, subunit gamma: Dshi_2114.
4) Glycine <=> L-Serine. Reaction R00945 (glyA2, glyA1), as in step 1 of module M00140.
5) L-Serine <=> Pyruvate. L-Serine <=> Pyruvate + Ammonia (R00220, EC 4.3.1.17, 4.3.1.19). Catalysed by L-serine dehydratase: Dshi_5008; threonine dehydratase: Dshi_0888, Dshi_2702, ilvA (Dshi_3473).

## Thiamine biosynthesis, prokaryotes, AIR (+ DXP/glycine) => TMP/TPP (module M00895, partly present)
1) Sulfur-carrier protein <=> Adenylyl-[sulfur-carrier protein]. Reaction R07459. No gene is listed for this step.
2) Adenylyl-[sulfur-carrier protein] <=> Thiocarboxy-[sulfur-carrier protein]. Reaction R07461. No gene is listed for this step.
3) New starting compound: Glycine <=> Iminoglycine. Glycine + Oxygen <=> Iminoglycine + Hydrogen peroxide (R07463, EC 1.4.3.19). Catalysed by glycine oxidase: dao (Dshi_0153), thiO (Dshi_0914).
4) 1-Deoxy-D-xylulose 5-phosphate + Iminoglycine + Thiocarboxy-[sulfur-carrier protein] <=> 2-[(2R,5Z)-2-Carboxy-4-methylthiazol-5(2H)-ylidene]ethyl phosphate. 1-Deoxy-D-xylulose 5-phosphate + Iminoglycine + Thiocarboxy-[sulfur-carrier protein] <=> 2-[(2R,5Z)-2-Carboxy-4-methylthiazol-5(2H)-ylidene]ethyl phosphate + Sulfur-carrier protein + 2 H2O (R10247, EC 2.8.1.10). Catalysed by thiazole synthase: thiG (Dshi_0912).
5) 2-[(2R,5Z)-2-Carboxy-4-methylthiazol-5(2H)-ylidene]ethyl phosphate <=> 2-(2-Carboxy-4-methylthiazol-5-yl)ethyl phosphate. Reaction R09977. No gene is listed for this step.
6) New starting compound: Aminoimidazole ribotide <=> 4-Amino-2-methyl-5-(phosphooxymethyl)pyrimidine. Aminoimidazole ribotide + S-Adenosyl-L-methionine <=> 4-Amino-2-methyl-5-(phosphooxymethyl)pyrimidine + 5'-Deoxyadenosine + L-Methionine + Formate + CO (R03472, EC 4.1.99.17). Catalysed by phosphomethylpyrimidine synthase: thiC (Dshi_3681), thiC (Dshi_3877), thiC (Dshi_4080).
7) 4-Amino-2-methyl-5-(phosphooxymethyl)pyrimidine <=> 4-Amino-5-hydroxymethyl-2-methylpyrimidine diphosphate. ATP + 4-Amino-2-methyl-5-(phosphooxymethyl)pyrimidine <=> ADP + 4-Amino-5-hydroxymethyl-2-methylpyrimidine diphosphate (R04509, EC 2.7.4.7). Catalysed by hydroxymethylpyrimidine/phosphomethylpyrimidine kinase: thiD (Dshi_0915).
8) 4-Amino-5-hydroxymethyl-2-methylpyrimidine diphosphate + 2-(2-Carboxy-4-methylthiazol-5-yl)ethyl phosphate <=> Thiamin monophosphate. 4-Amino-5-hydroxymethyl-2-methylpyrimidine diphosphate + 2-(2-Carboxy-4-methylthiazol-5-yl)ethyl phosphate <=> Thiamin monophosphate + Diphosphate + CO2 (R10712, EC 2.5.1.3). Catalysed by thiamine-phosphate pyrophosphorylase: thiE (Dshi_0911), Dshi_1514.
9) Thiamin monophosphate <=> Thiamin diphosphate. Reaction R00617. No gene is listed for this step.

## NAD biosynthesis, aspartate => quinolinate => NAD (module M00115, partly present)
1) L-Aspartate <=> Iminoaspartate. L-Aspartate + NAD+ <=> Iminoaspartate + NADH + H+ (R07410, EC 1.4.1.21). Catalysed by aspartate dehydrogenase: nadX (Dshi_0239). Alternatively: L-Aspartate + NADP+ <=> Iminoaspartate + NADPH + H+ (R07407, EC 1.4.1.21). Catalysed by aspartate dehydrogenase: nadX.
2) Iminoaspartate <=> Quinolinate. Reaction R04292. No gene is listed for this step.
3) Quinolinate <=> Nicotinate D-ribonucleotide. Reaction R03348. No gene is listed for this step.
4) Nicotinate D-ribonucleotide <=> Deamino-NAD+. ATP + Nicotinate D-ribonucleotide <=> Diphosphate + Deamino-NAD+ (R03005, EC 2.7.7.18). Catalysed by nicotinate-nucleotide adenylyltransferase: Dshi_2203.
5) Deamino-NAD+ <=> NAD+. ATP + Deamino-NAD+ + Ammonia <=> AMP + Diphosphate + NAD+ (R00189, EC 6.3.1.5). Catalysed by NAD+ synthase: nadE (Dshi_0601).

## Pantothenate biosynthesis, valine/L-aspartate => pantothenate (module M00119, partly present)
1) L-Valine <=> 3-Methyl-2-oxobutanoic acid. Reaction R01214 (Dshi_2837, ilvE, Dshi_4206), as in step 5 of module M00019.
2) 3-Methyl-2-oxobutanoic acid <=> 2-Dehydropantoate. 5,10-Methylenetetrahydrofolate + 3-Methyl-2-oxobutanoic acid + H2O <=> Tetrahydrofolate + 2-Dehydropantoate (R01226, EC 2.1.2.11). Catalysed by 3-methyl-2-oxobutanoate hydroxymethyltransferase: panB (Dshi_2966).
3) 2-Dehydropantoate <=> (R)-Pantoate. (R)-Pantoate + NADP+ <=> 2-Dehydropantoate + NADPH + H+ (R02472, EC 1.1.1.169). Catalysed by 2-dehydropantoate 2-reductase: panE (Dshi_1216).
4) New starting compound: L-Aspartate <=> beta-Alanine. Reaction R00489. No gene is listed for this step.
5) (R)-Pantoate + beta-Alanine <=> Pantothenate. ATP + (R)-Pantoate + beta-Alanine <=> AMP + Diphosphate + Pantothenate (R02473, EC 6.3.2.1). Catalysed by pantoate--beta-alanine ligase: panC (Dshi_2952).

## Galactonate degradation, De Ley-Doudoroff pathway, galactonate => glycerate-3P (module M00552, partly present)
1) D-Galactonate <=> 2-Dehydro-3-deoxy-D-galactonate. Reaction R03033. No gene is listed for this step.
2) 2-Dehydro-3-deoxy-D-galactonate <=> 2-Dehydro-3-deoxy-6-phospho-D-galactonate. ATP + 2-Dehydro-3-deoxy-D-galactonate <=> ADP + 2-Dehydro-3-deoxy-6-phospho-D-galactonate (R03387, EC 2.7.1.58). Catalysed by 2-dehydro-3-deoxygalactonokinase: dgoK (Dshi_1242).
3) 2-Dehydro-3-deoxy-6-phospho-D-galactonate <=> D-Glyceraldehyde 3-phosphate. 2-Dehydro-3-deoxy-6-phospho-D-galactonate <=> Pyruvate + D-Glyceraldehyde 3-phosphate (R01064, EC 4.1.2.21). Catalysed by 2-dehydro-3-deoxyphosphogalactonate aldolase: dgoA (Dshi_1241).
4) D-Glyceraldehyde 3-phosphate <=> 3-Phospho-D-glyceroyl phosphate. Reaction R01061 (gap2, gap1, gap3), as in step 6 of module M00001.
5) 3-Phospho-D-glyceroyl phosphate <=> 3-Phospho-D-glycerate. Reaction R01512 (pgk), as in step 7 of module M00001.

## Tyrosine biosynthesis, chorismate => HPP => tyrosine (module M00025, partly present)
1) Chorismate <=> Prephenate. Reaction R01715 (pheA1), as in step 1 of module M00024.
2) Prephenate <=> 3-(4-Hydroxyphenyl)pyruvate. Prephenate + NAD+ <=> 3-(4-Hydroxyphenyl)pyruvate + CO2 + NADH + H+ (R01728, EC 1.3.1.12). Catalysed by cyclohexadieny/prephenate dehydrogenase: tyrC.
3) 3-(4-Hydroxyphenyl)pyruvate <=> L-Tyrosine. L-Tyrosine + 2-Oxoglutarate <=> 3-(4-Hydroxyphenyl)pyruvate + L-Glutamate (R00734, EC 2.6.1.1, 2.6.1.57, 2.6.1.9). Catalysed by aspartate aminotransferase: aspC; histidinol-phosphate aminotransferase: Dshi_2088, hisC; aromatic-amino-acid transaminase: Dshi_0145.

## CMP-KDO biosynthesis, ribulose-5P => CMP-KDO (module M00063, partly present)
1) D-Ribulose 5-phosphate <=> D-Arabinose 5-phosphate. D-Arabinose 5-phosphate <=> D-Ribulose 5-phosphate (R01530, EC 5.3.1.13). Catalysed by arabinose-5-phosphate isomerase: yrbH (Dshi_3588).
2) D-Arabinose 5-phosphate <=> 3-Deoxy-D-manno-octulosonate 8-phosphate. 3-Deoxy-D-manno-octulosonate 8-phosphate + Orthophosphate <=> Phosphoenolpyruvate + D-Arabinose 5-phosphate + H2O (R03254, EC 2.5.1.55). Catalysed by 2-dehydro-3-deoxyphosphooctonate aldolase (KDO 8-P synthase): kdsA (Dshi_0583).
3) 3-Deoxy-D-manno-octulosonate 8-phosphate <=> 3-Deoxy-D-manno-octulosonate. Reaction R03350. No gene is listed for this step.
4) 3-Deoxy-D-manno-octulosonate <=> CMP-3-deoxy-D-manno-octulosonate. CTP + 3-Deoxy-D-manno-octulosonate <=> Diphosphate + CMP-3-deoxy-D-manno-octulosonate (R03351, EC 2.7.7.38). Catalysed by 3-deoxy-manno-octulosonate cytidylyltransferase (CMP-KDO synthetase): kdsB (Dshi_3575).

## Tyrosine degradation, tyrosine => homogentisate (module M00044, partly present)
1) L-Tyrosine <=> 3-(4-Hydroxyphenyl)pyruvate. Reaction R00734 (aspC, Dshi_2088, hisC, Dshi_0145), as in step 3 of module M00025.
2) 3-(4-Hydroxyphenyl)pyruvate <=> Homogentisate. Reaction R02521. No gene is listed for this step.
3) Homogentisate <=> 4-Maleylacetoacetate. Homogentisate + Oxygen <=> 4-Maleylacetoacetate (R02519, EC 1.13.11.5). Catalysed by homogentisate 1,2-dioxygenase: hmgA (Dshi_3812).
4) 4-Maleylacetoacetate <=> 4-Fumarylacetoacetate. Reaction R03181. No gene is listed for this step.
5) 4-Fumarylacetoacetate <=> Acetoacetate + Fumarate. Acetoacetate + Fumarate <=> 4-Fumarylacetoacetate + H2O (R01364, EC 3.7.1.2). Catalysed by fumarylacetoacetase: fahA (Dshi_3811).

## Isoleucine biosynthesis, pyruvate => 2-oxobutanoate (module M00535, partly present)
1) Pyruvate <=> (R)-2-Methylmalate. Reaction R07399. No gene is listed for this step.
2) (R)-2-Methylmalate <=> 2-Methylmaleate. (R)-2-Methylmalate <=> 2-Methylmaleate + H2O (R03896, EC 4.2.1.35). Catalysed by 3-isopropylmalate/(R)-2-methylmalate dehydratase large subunit: ipmi1, leuC; 3-isopropylmalate/(R)-2-methylmalate dehydratase small subunit: ipmi2, leuD.
3) 2-Methylmaleate <=> D-erythro-3-Methylmalate. 2-Methylmaleate + H2O <=> D-erythro-3-Methylmalate (R03898, EC 4.2.1.35). Catalysed by 3-isopropylmalate/(R)-2-methylmalate dehydratase large subunit: ipmi1, leuC; 3-isopropylmalate/(R)-2-methylmalate dehydratase small subunit: ipmi2, leuD.
4) D-erythro-3-Methylmalate <=> 2-Oxobutanoate. 2-Oxobutanoate + CO2 + NADH + H+ <=> D-erythro-3-Methylmalate + NAD+ (R00994, EC 1.1.1.85). Catalysed by 3-isopropylmalate dehydrogenase: imdh, leuB.

## Thiamine salvage pathway, HMP/HET => TMP (module M00899, partly present)
1) 5-(2-Hydroxyethyl)-4-methylthiazole <=> 4-Methyl-5-(2-phosphooxyethyl)thiazole. Reaction R04448. No gene is listed for this step.
2) New starting compound: 4-Amino-5-hydroxymethyl-2-methylpyrimidine <=> 4-Amino-2-methyl-5-(phosphooxymethyl)pyrimidine. ATP + 4-Amino-5-hydroxymethyl-2-methylpyrimidine <=> ADP + 4-Amino-2-methyl-5-(phosphooxymethyl)pyrimidine (R03471, EC 2.7.1.49). Catalysed by hydroxymethylpyrimidine/phosphomethylpyrimidine kinase: thiD.
3) 4-Amino-2-methyl-5-(phosphooxymethyl)pyrimidine <=> 4-Amino-5-hydroxymethyl-2-methylpyrimidine diphosphate. Reaction R04509 (thiD), as in step 7 of module M00895.
4) 4-Amino-5-hydroxymethyl-2-methylpyrimidine diphosphate + 4-Methyl-5-(2-phosphooxyethyl)thiazole <=> Thiamin monophosphate. 4-Amino-5-hydroxymethyl-2-methylpyrimidine diphosphate + 4-Methyl-5-(2-phosphooxyethyl)thiazole <=> Diphosphate + Thiamin monophosphate (R03223, EC 2.5.1.3). Catalysed by thiamine-phosphate pyrophosphorylase: thiE, Dshi_1514.

## Dimethylsulfoniopropionate (DMSP) degradation, demethylation pathway, DMSP => methanethiol (module M00990, partly present)
1) S,S-Dimethyl-beta-propiothetin <=> 3-(Methylthio)propanoate. S,S-Dimethyl-beta-propiothetin + Tetrahydrofolate <=> 3-(Methylthio)propanoate + 5-Methyltetrahydrofolate (R10333, EC 2.1.1.269). Catalysed by dimethylsulfoniopropionate demethylase: gcvT1 (Dshi_2320).
2) 3-(Methylthio)propanoate <=> 3-(Methylthio)propanoyl-CoA. ATP + 3-(Methylthio)propanoate + CoA <=> AMP + Diphosphate + 3-(Methylthio)propanoyl-CoA (R10820, EC 6.2.1.44). Catalysed by 3-(methylthio)propionyl---CoA ligase: Dshi_0833.
3) 3-(Methylthio)propanoyl-CoA <=> 3-(Methylthio)acryloyl-CoA. 3-(Methylthio)propanoyl-CoA + Acceptor <=> 3-(Methylthio)acryloyl-CoA + Reduced acceptor (R11130, EC 1.3.99.41). Catalysed by 3-(methylsulfanyl)propanoyl-CoA dehydrogenase: Dshi_0839, Dshi_3085.
4) 3-(Methylthio)acryloyl-CoA <=> Methanethiol + Acetaldehyde. Reaction R10936. No gene is listed for this step.

## UDP-MurNAc biosynthesis, anhMurNAc => UDP-MurNAc (module M00996, partly present)
1) 1,6-Anhydro-N-acetyl-beta-muramate <=> N-Acetylmuramic acid 6-phosphate. ATP + 1,6-Anhydro-N-acetyl-beta-muramate + H2O <=> ADP + N-Acetylmuramic acid 6-phosphate (R12755, EC 2.7.1.170). Catalysed by anhydro-N-acetylmuramic acid kinase: anmK (Dshi_2150).
2) N-Acetylmuramic acid 6-phosphate <=> N-Acetylmuramate. Reaction R11785. No gene is listed for this step.
3) N-Acetylmuramate <=> N-Acetylmuramic acid alpha-1-phosphate. N-Acetylmuramate + ATP <=> N-Acetylmuramic acid alpha-1-phosphate + ADP (R11024, EC 2.7.1.221). Catalysed by N-acetylmuramate 1-kinase: Dshi_3435.
4) N-Acetylmuramic acid alpha-1-phosphate <=> UDP-N-acetylmuramate. N-Acetylmuramic acid alpha-1-phosphate + UTP <=> UDP-N-acetylmuramate + Diphosphate (R11025, EC 2.7.7.99). Catalysed by N-acetyl-alpha-D-muramate 1-phosphate uridylyltransferase: Dshi_3436.

## Methionine degradation (module M00035, partly present)
1) L-Methionine <=> S-Adenosyl-L-methionine. Orthophosphate + Diphosphate + S-Adenosyl-L-methionine <=> ATP + L-Methionine + H2O (R00177, EC 2.5.1.6). Catalysed by S-adenosylmethionine synthetase: metK (Dshi_1012).
2) S-Adenosyl-L-methionine <=> S-Adenosyl-L-homocysteine. Reaction R04858. No gene is listed for this step.
3) S-Adenosyl-L-homocysteine <=> L-Homocysteine. S-Adenosyl-L-homocysteine + H2O <=> Adenosine + L-Homocysteine (R00192, EC 3.13.2.1). Catalysed by adenosylhomocysteinase: ahcY (Dshi_3426).
4) L-Serine + L-Homocysteine <=> L-Cystathionine. Reaction R01290. No gene is listed for this step.

## Acylglycerol degradation (module M00098, partly present)
1) Triacylglycerol <=> 1,2-Diacyl-sn-glycerol. Triacylglycerol + H2O <=> 1,2-Diacyl-sn-glycerol + Fatty acid (R02250, EC 3.1.1.3). Catalysed by triacylglycerol lipase: Dshi_2914.
2) 1,2-Diacyl-sn-glycerol <=> 1-Acylglycerol. 1,2-Diacyl-sn-glycerol + H2O <=> 1-Acylglycerol + Fatty acid (R02687, EC 3.1.1.3). Catalysed by triacylglycerol lipase: Dshi_2914.
3) 1-Acylglycerol <=> Glycerol. Reaction R01351. No gene is listed for this step.

## Galactose degradation, Leloir pathway, galactose => alpha-D-glucose-1P (module M00632, partly present)
1) D-Galactose <=> alpha-D-Galactose (R10619, EC 5.1.3.3). Catalysed by aldose 1-epimerase: mro (Dshi_2683).
2) alpha-D-Galactose <=> alpha-D-Galactose 1-phosphate. Reaction R01092. No gene is listed for this step.
3) alpha-D-Galactose 1-phosphate + UDP-glucose <=> UDP-alpha-D-galactose + D-Glucose 1-phosphate. Reaction R00955. No gene is listed for this step.
4) UDP-alpha-D-galactose <=> UDP-glucose. UDP-glucose <=> UDP-alpha-D-galactose (R00291, EC 5.1.3.2). Catalysed by UDP-glucose 4-epimerase: galE (Dshi_3868).

## Further reactions
* 2-Hydroxy-2,4-pentadienoate <=> 4-Hydroxy-2-oxopentanoate. 2-Hydroxy-2,4-pentadienoate + H2O <=> 4-Hydroxy-2-oxopentanoate (R02601, EC 4.2.1.80). Catalysed by 2-keto-4-pentenoate hydratase: Dshi_0880.
* Pyruvate <=> Oxaloacetate. ATP + Pyruvate + HCO3- <=> ADP + Orthophosphate + Oxaloacetate (R00344, EC 6.4.1.1). Catalysed by pyruvate carboxylase: Dshi_2485.
* 2-Oxoglutarate <=> L-Glutamate. L-Glutamate + NADP+ + H2O <=> 2-Oxoglutarate + Ammonia + NADPH + H+ (R00248, EC 1.4.1.13, 1.4.1.4). Catalysed by glutamate dehydrogenase (NADP+): gdhA (Dshi_3841); glutamate synthase (NADPH) large chain: gltB (Dshi_0002); glutamate synthase (NADPH) small chain: gltD (Dshi_0001).
* 5-Methylthio-D-ribose <=> S-Methyl-5-thio-D-ribose 1-phosphate. ATP + 5-Methylthio-D-ribose <=> ADP + S-Methyl-5-thio-D-ribose 1-phosphate (R04143, EC 2.7.1.100). Catalysed by 5-methylthioribose kinase: mtnK (Dshi_0520).
* 5'-Methylthioadenosine <=> S-Methyl-5-thio-D-ribose 1-phosphate. 5'-Methylthioadenosine + Orthophosphate <=> Adenine + S-Methyl-5-thio-D-ribose 1-phosphate (R01402, EC 2.4.2.28). Catalysed by 5'-methylthioadenosine phosphorylase: Dshi_2068; purine-nucleoside/S-methyl-5'-thioadenosine phosphorylase / adenosine deaminase: Dshi_2651.
* S-Methyl-5-thio-D-ribose 1-phosphate <=> S-Methyl-5-thio-D-ribulose 1-phosphate (R04420, EC 5.3.1.23). Catalysed by methylthioribose-1-phosphate isomerase: mtnA (Dshi_0521).
* 4-Methylthio-2-oxobutanoic acid <=> L-Methionine. 4-Methylthio-2-oxobutanoic acid + L-Glutamate <=> L-Methionine + 2-Oxoglutarate (R07396, EC 2.6.1.57). Catalysed by aromatic-amino-acid transaminase: Dshi_0145.
* trans-Anhydromevalonate 5-phosphate <=> Isopentenyl phosphate. trans-Anhydromevalonate 5-phosphate <=> Isopentenyl phosphate + CO2 (R12895, EC 4.1.1.126). Catalysed by flavin prenyltransferase: Dshi_3714.
* (5S,6S)-6-Amino-5-hydroxycyclohexa-1,3-diene-1-carboxylate <=> (1R,6S)-6-Amino-5-oxocyclohex-2-ene-1-carboxylate (R09707, EC 5.3.3.17). Catalysed by trans-2,3-dihydro-3-hydroxyanthranilate isomerase: Dshi_2745.
* 5-Oxopentanoate <=> Glutarate. 5-Oxopentanoate + NAD+ + H2O <=> Glutarate + NADH + H+ (R02401, EC 1.2.1.20). Catalysed by succinate-semialdehyde dehydrogenase / glutarate-semialdehyde dehydrogenase: gabD (Dshi_2887).
* Glutarate <=> Glutaryl-CoA. Glutarate + Succinyl-CoA <=> Glutaryl-CoA + Succinate (R13035, EC 2.8.3.-). Catalysed by glutaryl-CoA transferase: Dshi_3269.
* Glutaryl-CoA <=> Crotonoyl-CoA. Glutaryl-CoA + Electron-transferring flavoprotein <=> Crotonoyl-CoA + Reduced electron-transferring flavoprotein + CO2 (R02488, EC 1.3.8.6). Catalysed by glutaryl-CoA dehydrogenase: Dshi_2357.
* 2-Phosphoglycolate <=> Glycolate. 2-Phosphoglycolate + H2O <=> Glycolate + Orthophosphate (R01334, EC 3.1.3.18). Catalysed by phosphoglycolate phosphatase: gph (Dshi_0316), Dshi_1295, Dshi_2760, Dshi_2818.
* Glycolate + Oxygen <=> Glyoxylate + Hydrogen peroxide (R00475, EC 1.1.3.15). Catalysed by glycolate dehydrogenase FAD-linked subunit: Dshi_2896; glycolate dehydrogenase FAD-binding subunit: Dshi_2895; glycolate dehydrogenase iron-sulfur subunit: Dshi_2894.
* Glyoxylate + L-Glutamate <=> 2-Oxoglutarate + Glycine. Glycine + 2-Oxoglutarate <=> Glyoxylate + L-Glutamate (R00372, EC 2.6.1.44). Catalysed by alanine-glyoxylate transaminase / serine-glyoxylate transaminase / serine-pyruvate transaminase: sgaA2, Dshi_2090, Dshi_2489, sgaA1.
* Glyoxylate <=> Glycine. L-Alanine + Glyoxylate <=> Pyruvate + Glycine (R00369, EC 2.6.1.44). Catalysed by alanine-glyoxylate transaminase / serine-glyoxylate transaminase / serine-pyruvate transaminase: sgaA2, Dshi_2090, Dshi_2489, sgaA1.
* Hydroxypyruvate <=> D-Glycerate. D-Glycerate + NADP+ <=> Hydroxypyruvate + NADPH + H+ (R01392, EC 1.1.1.79, 1.1.1.81). Catalysed by glyoxylate/hydroxypyruvate reductase: Dshi_0590.
* D-Ribulose 1-phosphate <=> Glycerone phosphate. D-Ribulose 1-phosphate <=> Glycerone phosphate + Glycolaldehyde (R12696, EC 4.1.2.17). Catalysed by L-fuculose-phosphate aldolase: fucA (Dshi_0523).
* Demethylmenaquinol <=> Menaquinol. Demethylmenaquinol + S-Adenosyl-L-methionine <=> Menaquinol + S-Adenosyl-L-homocysteine (R09736, EC 2.1.1.163). Catalysed by demethylmenaquinone methyltransferase / 2-methoxy-6-polyprenyl-1,4-benzoquinol methylase: ubiE.
* UDP-glucose <=> UDP-glucuronate. UDP-glucose + H2O + 2 NAD+ <=> UDP-glucuronate + 2 NADH + 2 H+ (R00286, EC 1.1.1.22). Catalysed by UDPglucose 6-dehydrogenase: ugd (Dshi_3861).
* Xylitol <=> D-Xylulose. Xylitol + NAD+ <=> D-Xylulose + NADH + H+ (R01896, EC 1.1.1.9). Catalysed by D-xylulose reductase: xylD (Dshi_0551).
* D-Xylulose <=> D-Xylulose 5-phosphate. ATP + D-Xylulose <=> ADP + D-Xylulose 5-phosphate (R01639, EC 2.7.1.17). Catalysed by xylulokinase: xylB1 (Dshi_1235), xylB2 (Dshi_1997).
* trans-Cinnamate <=> cis-3-(3-Carboxyethenyl)-3,5-cyclohexadiene-1,2-diol. trans-Cinnamate + Oxygen + NADH + H+ <=> cis-3-(3-Carboxyethenyl)-3,5-cyclohexadiene-1,2-diol + NAD+ (R06783, EC 1.14.12.19). Catalysed by 3-phenylpropionate/trans-cinnamate dioxygenase ferredoxin reductase component: Dshi_0114.
* trans-3-Hydroxycinnamate <=> trans-2,3-Dihydroxycinnamate. trans-3-Hydroxycinnamate + Oxygen + NADH + H+ <=> trans-2,3-Dihydroxycinnamate + H2O + NAD+ (R06787, EC 1.14.13.127). Catalysed by 3-(3-hydroxy-phenyl)propionate hydroxylase: Dshi_1039, Dshi_3815.
* Coproporphyrin III <=> Fe-coproporphyrin III. Fe-coproporphyrin III + 2 H+ <=> Coproporphyrin III + Fe2+ (R11329, EC 4.99.1.9). Catalysed by protoporphyrin/coproporphyrin ferrochelatase: hemH.
* L-Formylkynurenine <=> L-Kynurenine. L-Formylkynurenine + H2O <=> Formate + L-Kynurenine (R01959, EC 3.5.1.9). Catalysed by arylformamidase: Dshi_2888.
* 3-Hydroxy-L-kynurenine <=> 3-Hydroxyanthranilate. 3-Hydroxy-L-kynurenine + H2O <=> 3-Hydroxyanthranilate + L-Alanine (R02668, EC 3.7.1.3). Catalysed by kynureninase: Dshi_1230.
* (Z)-But-2-ene-1,2,3-tricarboxylate <=> (2S,3R)-3-Hydroxybutane-1,2,3-tricarboxylate. (2S,3R)-3-Hydroxybutane-1,2,3-tricarboxylate <=> (Z)-But-2-ene-1,2,3-tricarboxylate + H2O (R04425, EC 4.2.1.99). Catalysed by aconitate hydratase 2 / 2-methylisocitrate dehydratase: acnB; aconitate hydratase A / 2-methylisocitrate dehydratase: acnA.
* Oxaloacetate <=> L-Aspartate. L-Aspartate + 2-Oxoglutarate <=> Oxaloacetate + L-Glutamate (R00355, EC 2.6.1.1). Catalysed by aspartate aminotransferase: aspC.
* Glycine <=> 5-Aminolevulinate. Succinyl-CoA + Glycine <=> 5-Aminolevulinate + CoA + CO2 (R00830, EC 2.3.1.37). Catalysed by 5-aminolevulinate synthase: hemA2 (Dshi_1182), hemA3 (Dshi_3190), hemA1 (Dshi_3546).
* Sirohydrochlorin <=> Siroheme. Siroheme + 2 H+ <=> Fe2+ + Sirohydrochlorin (R02864, EC 4.99.1.4). Catalysed by uroporphyrin-III C-methyltransferase / precorrin-2 dehydrogenase / sirohydrochlorin ferrochelatase: Dshi_1155, cysG.
* Anthraniloyl-CoA <=> 2-Methylquinolin-4-ol. Anthraniloyl-CoA + 2 Malonyl-CoA <=> 2-Methylquinolin-4-ol + 3 CO2 + 3 CoA (R12049, EC 2.3.1.-). Catalysed by acyl carrier protein: Dshi_1617, Dshi_1961, acpP (Dshi_2181).
